Heme synthesis in Escherichia coli P0302308 12
Subsystem of AGORA2 Escherichia coli P0302308 12, a genome-scale metabolic model of Escherichia coli P0302308 12, version 2.01. It holds 9 reactions and 8 genes.

1. Ferrochelatase, Cytosol (FCLTc)
   Fe2+ + Protoporphyrin → 2 proton + Protoheme  (cytosol)
   Genes: ECP030230812_RS21360
   MetaNetX MNXR70157

2. Heme O synthase (HEMEOS), EC 2.5.1.-
   Farnesyl diphosphate + Water + Protoheme → Heme O + Diphosphate  (cytosol)
   Genes: ECP030230812_RS21595
   MetaNetX MNXR83103

3. glutamate-1-semialdehyde aminotransferase (G1SAT), EC 5.4.3.8
   L-Glutamate 1-semialdehyde ⇌ 5-Amino-4-oxopentanoate  (cytosol)
   Genes: ECP030230812_RS23275
   MetaNetX MNXR2422

4. Porphobilinogen Synthase (PPBNGS), EC 4.2.1.24
   2 5-Amino-4-oxopentanoate → 2 Water + proton + Porphobilinogen  (cytosol)
   Genes: ECP030230812_RS21885
   Rhea 24067; KEGG R00036; MetaNetX MNXR103095

5. Hydroxymethylbilane Synthase (HMBS), EC 2.5.1.61, 4.3.1.8
   Water + 4 Porphobilinogen → Hydroxymethylbilane + 4 Ammonium  (cytosol)
   Genes: ECP030230812_RS04770
   Rhea 13188; KEGG R00084; MetaNetX MNXR100658

6. Uroporphyrinogen-Iii Synthase (UPP3S), EC 4.2.1.75
   Hydroxymethylbilane → Water + Uroporphyrinogen III  (cytosol)
   Genes: ECP030230812_RS04775
   KEGG R03165; MetaNetX MNXR105139

7. Uroporphyrinogen Decarboxylase (Uroporphyrinogen Iii) (UPPDC1), EC 4.1.1.37
   4 proton + Uroporphyrinogen III → 4 Carbon dioxide + Coproporphyrinogen III  (cytosol)
   Genes: ECP030230812_RS03655
   KEGG R03197; MetaNetX MNXR105140

8. Coproporphyrinogen Oxidase (O2 Required) (CPPPGO), EC 1.3.3.3
   Coproporphyrinogen III + 2 proton + O2 → 2 Carbon dioxide + 2 Water + Protoporphyrinogen IX  (cytosol)
   Genes: ECP030230812_RS11665
   Rhea 18260; KEGG R03220; MetaNetX MNXR96880

9. uroporphyrinogen decarboxylase (uroporphyrinogen I) (UPPDC2b), EC 4.1.1.37
   UroporphyrinogenI + 4 proton → 4 Carbon dioxide + Coproporphyrinogen I  (cytosol)
   Genes: ECP030230812_RS03655
   MetaNetX MNXR5289